PHAs Metabolism in Microvirga massiliensis JC119
Subsystem of EMBL GEMs Microvirga massiliensis JC119, a genome-scale metabolic model of Microvirga massiliensis JC119. It holds 14 reactions and 2 genes.
The model file names no subsystems; reactions are grouped by the subsystem or pathway that their identifiers have in BiGG, VMH, KEGG or MetaCyc, so a group may be only a fragment of its pathway.

reaction | equation | compartment | EC | gene rule | PMID
DPHAPC100 | CoA + C10:0-Medium-chain length Polyhydroxyalkanoate. → (R)-Hydroxydecanoyl-CoA + Medium-chain length Polyhydroxyalkanoate growing. | cytosol | - | - | -
PHAPC100 | (R)-Hydroxydecanoyl-CoA + Medium-chain length Polyhydroxyalkanoate growing. → CoA + C10:0-Medium-chain length Polyhydroxyalkanoate. | cytosol | - | WP_046863541.1 or WP_052763793.1 | -
PHAPC120 | (R)-3-Hydroxydodecanoyl-CoA + Medium-chain length Polyhydroxyalkanoate growing. → CoA + C12:0-Medium-chain length Polyhydroxyalkanoate. | cytosol | - | WP_046863541.1 or WP_052763793.1 | -
DPHAPC120 | CoA + C12:0-Medium-chain length Polyhydroxyalkanoate. → (R)-3-Hydroxydodecanoyl-CoA + Medium-chain length Polyhydroxyalkanoate growing. | cytosol | - | - | -
PHAPC121 | (R)-Hydroxydodecanoyl-5-en-CoA + Medium-chain length Polyhydroxyalkanoate growing. → CoA + C12:1-Medium-chain length Polyhydroxyalkanoate. | cytosol | - | WP_046863541.1 or WP_052763793.1 | -
DPHAPC121 | CoA + C12:1-Medium-chain length Polyhydroxyalkanoate. → (R)-Hydroxydodecanoyl-5-en-CoA + Medium-chain length Polyhydroxyalkanoate growing. | cytosol | - | - | -
PHAPC140 | (R)-3-hydroxytetradecanoyl-coa + Medium-chain length Polyhydroxyalkanoate growing. → CoA + C14:0-Medium-chain length Polyhydroxyalkanoate. | cytosol | - | WP_046863541.1 or WP_052763793.1 | -
DPHAPC140 | CoA + C14:0-Medium-chain length Polyhydroxyalkanoate. → (R)-3-hydroxytetradecanoyl-coa + Medium-chain length Polyhydroxyalkanoate growing. | cytosol | - | - | -
PHAPC141 | (R)-3-hydroxy-cis-myristol-7-eoyl-CoA + Medium-chain length Polyhydroxyalkanoate growing. → CoA + C14:1-Medium-chain length Polyhydroxyalkanoate. | cytosol | - | WP_046863541.1 or WP_052763793.1 | -
DPHAPC141 | CoA + C14:1-Medium-chain length Polyhydroxyalkanoate. → (R)-3-hydroxy-cis-myristol-7-eoyl-CoA + Medium-chain length Polyhydroxyalkanoate growing. | cytosol | - | - | -
PHAPC60 | (R)-Hydroxyhexanoyl-CoA + Medium-chain length Polyhydroxyalkanoate growing. → CoA + C6:0-Medium-chain length Polyhydroxyalkanoate | cytosol | - | WP_046863541.1 or WP_052763793.1 | -
DPHAPC60 | CoA + C6:0-Medium-chain length Polyhydroxyalkanoate → (R)-Hydroxyhexanoyl-CoA + Medium-chain length Polyhydroxyalkanoate growing. | cytosol | - | - | -
PHAPC80 | (R)-Hydroxyoctanoyl-CoA + Medium-chain length Polyhydroxyalkanoate growing. → CoA + C8:0-Medium-chain length Polyhydroxyalkanoate. | cytosol | - | WP_046863541.1 or WP_052763793.1 | -
DPHAPC80 | CoA + C8:0-Medium-chain length Polyhydroxyalkanoate. → (R)-Hydroxyoctanoyl-CoA + Medium-chain length Polyhydroxyalkanoate growing. | cytosol | - | - | -

Genes: WP_046863541.1, WP_052763793.1